Cardiolipin Biosynthesis CL(i-12:0/14:0/18:0/18:0) (SMP0309916)

Organism: Mus musculus
Category: Metabolite Pathway / Metabolic

Reactions among these elements:
1. Dihydroxyacetone phosphate + NADH => Glycerol 3-phosphate + NAD; catalysed by Glycerol-3-phosphate dehydrogenase [NAD(+)], cytoplasmic (Gpd1)
2. Isododecanoyl-CoA + Glycerol 3-phosphate => Coenzyme A + LysoPA(i-12:0/0:0); catalysed by Glycerol-3-phosphate acyltransferase

Proteins:
Glycerol-3-phosphate dehydrogenase [NAD(+)], cytoplasmic (Gpd1, P13707); Glycerol-3-phosphate dehydrogenase [NAD(+)], cytoplasmic (Gpd1, Q5DTS5); 1-Acyl-sn-glycerol-3-phosphate acyltransferase epsilon (Agpat5, Q9D1E8); 1-acyl-sn-glycerol-3-phosphate acyltransferase epsilon (Agpat5, Q8CGN6); Phosphatidate cytidylyltransferase 2 (Cds2, Q99L43); Phosphatidate cytidylyltransferase 2 (Cds2, Q6NSU1); CDP-diacylglycerol--glycerol-3-phosphate 3-phosphatidyltransferase, mitochondrial (Pgs1, Q8BHF7); CDP-diacylglycerol--glycerol-3-phosphate 3-phosphatidyltransferase, mitochondrial (Pgs1, Q8R4R7); Phosphatidylglycerophosphatase and protein-tyrosine phosphatase 1 (Ptpmt1, Q66GT5); Phosphatidylglycerophosphatase and protein-tyrosine phosphatase 1 (Ptpmt1, Q9D622); Glycerol-3-phosphate acyltransferase; Cardiolipin synthase

Genes in the diagram:
Gpam, Crls1

Metabolites:
CDP-DG(18:0/18:0); Coenzyme A; Cytidine monophosphate; Cytidine triphosphate; Dihydroxyacetone phosphate; Glycerol 3-phosphate; Hydrogen Ion; Isododecanoyl-CoA; LysoPA(i-12:0/0:0); NAD; NADH; PG(16:0/16:0); Phosphate; Pyrophosphate; Tetradecanoyl-CoA ; Water

Description:
Cardiolipin (CL) is an important component of the inner mitochondrial membrane where it constitutes about 20% of the total lipid composition. It is essential for the optimal function of numerous enzymes that are involved in mitochondrial energy metabolism (Wikipedia). Cardiolipin biosynthesis occurs mainly in the mitochondria, but there also exists an alternative synthesis route for CDP-diacylglycerol that takes place in the endoplasmic reticulum. This second route may supplement this pathway. All membrane-localized enzymes are coloured dark green in the image. First, dihydroxyacetone phosphate (or glycerone phosphate) from glycolysis is used by the cytosolic enzyme glycerol-3-phosphate dehydrogenase [NAD(+)] to synthesize sn-glycerol 3-phosphate. Second, the mitochondrial outer membrane enzyme glycerol-3-phosphate acyltransferase esterifies an acyl-group to the sn-1 position of sn-glycerol 3-phosphate to form 1-acyl-sn-glycerol 3-phosphate (lysophosphatidic acid or LPA). Third, the enzyme 1-acyl-sn-glycerol-3-phosphate acyltransferase converts LPA into phosphatidic acid (PA or 1,2-diacyl-sn-glycerol 3-phosphate) by esterifying an acyl-group to the sn-2 position of the glycerol backbone. PA is then transferred to the inner mitochondrial membrane to continue cardiolipin synthesis. Fourth, magnesium-dependent phosphatidate cytidylyltransferase catalyzes the conversion of PA into CDP-diacylglycerol. Fifth, CDP-diacylglycerol--glycerol-3-phosphate 3-phosphatidyltransferase synthesizes phosphatidylglycerophosphate (PGP). Sixth, phosphatidylglycerophosphatase and protein-tyrosine phosphatase dephosphorylates PGP to form phosphatidylglycerol (PG). Last, cardiolipin synthase catalyzes the synthesis of cardiolipin by transferring a phosphatidyl group from a second CDP-diacylglycerol to PG. It requires a divalent metal cation cofactor.

References:
PMID 3027100, PMID 3755721, PMID 3015943, PMID 1721057, PMID 16682971, PMID 16141072